Pathway: Metabolic pathways - Achromobacter xylosoxidans NH44784-1996 (part 5 of 9)
KEGG pathway axo01100
Organism: Achromobacter xylosoxidans NH44784-1996 (Prokaryotes > Bacteria > Betaproteobacteria > Achromobacter)
The steps and any description are KEGG's general ones. This genome's genes are matched to them by orthology.

KDO2-lipid A biosynthesis, Raetz pathway, LpxL-LpxM type (module M00060, partly present):
Step 10: Lauroyl-KDO2-lipid IV(A) <=> KDO2-lipid A. Reaction R05075. No gene is listed for this step.

Tryptophan metabolism, tryptophan => kynurenine => 2-aminomuconate (module M00038, partly present):
Step 1: L-Tryptophan <=> L-Formylkynurenine. Reaction R00678 (NH44784_003171), as in step 1 of module M00912.
Step 2: L-Formylkynurenine <=> L-Kynurenine. Reaction R01959 (NH44784_017271, NH44784_059091, NH44784_003151), as in step 2 of module M00912.
Step 3: L-Kynurenine <=> 3-Hydroxy-L-kynurenine. Reaction R01960. No gene is listed for this step.
Step 4: 3-Hydroxy-L-kynurenine <=> 3-Hydroxyanthranilate. Reaction R02668 (NH44784_033011), as in step 4 of module M00912.
Step 5: 3-Hydroxyanthranilate <=> 2-Amino-3-carboxymuconate semialdehyde. Reaction R02665 (NH44784_030361), as in step 5 of module M00912.
Step 6: 2-Amino-3-carboxymuconate semialdehyde <=> 2-Aminomuconate semialdehyde. 2-Amino-3-carboxymuconate semialdehyde <=> 2-Aminomuconate semialdehyde + CO2 (R04323, EC 4.1.1.45). Catalysed by aminocarboxymuconate-semialdehyde decarboxylase: NH44784_030351.
Step 7: 2-Aminomuconate semialdehyde <=> 2-Aminomuconate. 2-Aminomuconate semialdehyde + NAD+ + H2O <=> 2-Aminomuconate + H+ + NADH (R03889, EC 1.2.1.32). Catalysed by aminomuconate-semialdehyde/2-hydroxymuconate-6-semialdehyde dehydrogenase: NH44784_030391.

Denitrification, nitrate => nitrogen (module M00529, partly present):
Step 1: Nitrate <=> Nitrite. Reaction R00798 (NH44784_049271, NH44784_049261, NH44784_049241, NH44784_040731, NH44784_040721), as in step 1 of module M00530.
  Alternative to step 1: Nitrate <=> Nitrite. Reaction R03071 (NH44784_040731), as in step 1 of module M00530.
Step 2: Nitrite <=> Nitric oxide. Nitric oxide + H2O + Ferricytochrome c <=> Nitrite + Ferrocytochrome c + H+ (R00783, EC 1.7.2.1). Catalysed by nitrite reductase (NO-forming): NH44784_040031. Alternatively: Nitric oxide + H2O + Oxidized azurin <=> Nitrite + Reduced azurin + H+ (R00785, EC 1.7.2.1). Catalysed by nitrite reductase (NO-forming): NH44784_040031.
Step 3: Nitric oxide <=> Nitrous oxide. 2 Nitric oxide + 2 Ferrocytochrome c + 2 H+ <=> Nitrous oxide + 2 Ferricytochrome c + H2O (R00294, EC 1.7.2.5). Catalysed by nitric oxide reductase subunit B: NH44784_039991.
Step 4: Nitrous oxide <=> Nitrogen. Nitrogen + 2 Ferricytochrome c + H2O <=> Nitrous oxide + 2 Ferrocytochrome c + 2 H+ (R02804, EC 1.7.2.4). Catalysed by nitrous-oxide reductase: NH44784_061791.

Phenylacetate degradation, phenylaxetate => acetyl-CoA/succinyl-CoA (module M00878, partly present):
Step 1: Phenylacetic acid <=> Phenylacetyl-CoA. Reaction R02539. No gene is listed for this step.
Step 2: Phenylacetyl-CoA <=> 2-(1,2-Epoxy-1,2-dihydrophenyl)acetyl-CoA. Phenylacetyl-CoA + Oxygen + NADPH + H+ <=> 2-(1,2-Epoxy-1,2-dihydrophenyl)acetyl-CoA + H2O + NADP+ (R09838, EC 1.14.13.149). Catalysed by ring-1,2-phenylacetyl-CoA epoxidase subunit PaaA: NH44784_003291; ring-1,2-phenylacetyl-CoA epoxidase subunit PaaB: NH44784_003281; ring-1,2-phenylacetyl-CoA epoxidase subunit PaaC: NH44784_003271; ring-1,2-phenylacetyl-CoA epoxidase subunit PaaD: NH44784_003261; ring-1,2-phenylacetyl-CoA epoxidase subunit PaaE: NH44784_003251.
Step 3: 2-(1,2-Epoxy-1,2-dihydrophenyl)acetyl-CoA <=> 2-Oxepin-2(3H)-ylideneacetyl-CoA (R09837, EC 5.3.3.18). Catalysed by 2-(1,2-epoxy-1,2-dihydrophenyl)acetyl-CoA isomerase: NH44784_003231, NH44784_012441, NH44784_036001, NH44784_036011, NH44784_054691.
Step 4: 2-Oxepin-2(3H)-ylideneacetyl-CoA <=> 3-Oxo-5,6-dehydrosuberyl-CoA semialdehyde. Reaction R09836. No gene is listed for this step.
Step 5: 3-Oxo-5,6-dehydrosuberyl-CoA semialdehyde <=> 3-Oxo-5,6-dehydrosuberyl-CoA. Reaction R09820. No gene is listed for this step.
Step 6: 3-Oxo-5,6-dehydrosuberyl-CoA <=> 5-Carboxy-2-pentenoyl-CoA. 3-Oxo-5,6-dehydrosuberyl-CoA + CoA <=> 5-Carboxy-2-pentenoyl-CoA + Acetyl-CoA (R09839, EC 2.3.1.223). Catalysed by 2-(1,2-epoxy-1,2-dihydrophenyl)acetyl-CoA isomerase: NH44784_003231, NH44784_012441, NH44784_036001, NH44784_036011, NH44784_054691.
Step 7: 5-Carboxy-2-pentenoyl-CoA <=> (3S)-3-Hydroxyadipyl-CoA. 5-Carboxy-2-pentenoyl-CoA + H2O <=> (3S)-3-Hydroxyadipyl-CoA (R06942, EC 4.2.1.17). Catalysed by enoyl-CoA hydratase: NH44784_018051; 3-hydroxyacyl-CoA dehydrogenase / enoyl-CoA hydratase / 3-hydroxybutyryl-CoA epimerase: NH44784_061101.
Step 8: (3S)-3-Hydroxyadipyl-CoA <=> 3-Oxoadipyl-CoA. (3S)-3-Hydroxyadipyl-CoA + NAD+ <=> 3-Oxoadipyl-CoA + NADH + H+ (R06941, EC 1.1.1.157, 1.1.1.35). Catalysed by 3-hydroxybutyryl-CoA dehydrogenase: NH44784_017631, NH44784_026891, NH44784_036121, NH44784_036131, NH44784_040771, NH44784_057831; 3-hydroxyacyl-CoA dehydrogenase / enoyl-CoA hydratase / 3-hydroxybutyryl-CoA epimerase: NH44784_061101.
Step 9: 3-Oxoadipyl-CoA <=> Succinyl-CoA. Succinyl-CoA + Acetyl-CoA <=> CoA + 3-Oxoadipyl-CoA (R00829, EC 2.3.1.16). Catalysed by acetyl-CoA acyltransferase: NH44784_051741, NH44784_054621, NH44784_061131.

Thiamine biosynthesis, prokaryotes, AIR (+ DXP/tyrosine) => TMP/TPP (module M00127, partly present):
Step 1: Sulfur-carrier protein <=> Adenylyl-[sulfur-carrier protein]. Reaction R07459. No gene is listed for this step.
Step 2: Adenylyl-[sulfur-carrier protein] <=> Thiocarboxy-[sulfur-carrier protein]. Reaction R07461. No gene is listed for this step.
Step 3: New starting compound: L-Tyrosine <=> Iminoglycine. Reaction R10246. No gene is listed for this step.
Step 4: 1-Deoxy-D-xylulose 5-phosphate + Iminoglycine + Thiocarboxy-[sulfur-carrier protein] <=> 2-[(2R,5Z)-2-Carboxy-4-methylthiazol-5(2H)-ylidene]ethyl phosphate. 1-Deoxy-D-xylulose 5-phosphate + Iminoglycine + Thiocarboxy-[sulfur-carrier protein] <=> 2-[(2R,5Z)-2-Carboxy-4-methylthiazol-5(2H)-ylidene]ethyl phosphate + Sulfur-carrier protein + 2 H2O (R10247, EC 2.8.1.10). Catalysed by thiazole synthase: NH44784_016781.
Step 5: 2-[(2R,5Z)-2-Carboxy-4-methylthiazol-5(2H)-ylidene]ethyl phosphate <=> 2-(2-Carboxy-4-methylthiazol-5-yl)ethyl phosphate. Reaction R09977. No gene is listed for this step.
Step 6: New starting compound: Aminoimidazole ribotide <=> 4-Amino-2-methyl-5-(phosphooxymethyl)pyrimidine. Aminoimidazole ribotide + S-Adenosyl-L-methionine <=> 4-Amino-2-methyl-5-(phosphooxymethyl)pyrimidine + 5'-Deoxyadenosine + L-Methionine + Formate + CO (R03472, EC 4.1.99.17). Catalysed by phosphomethylpyrimidine synthase: NH44784_025891.
Step 7: 4-Amino-2-methyl-5-(phosphooxymethyl)pyrimidine <=> 4-Amino-5-hydroxymethyl-2-methylpyrimidine diphosphate. Reaction R04509 (NH44784_015771, NH44784_016791), as in step 3 of module M00899.
Step 8: 4-Amino-5-hydroxymethyl-2-methylpyrimidine diphosphate + 2-(2-Carboxy-4-methylthiazol-5-yl)ethyl phosphate <=> Thiamin monophosphate. 4-Amino-5-hydroxymethyl-2-methylpyrimidine diphosphate + 2-(2-Carboxy-4-methylthiazol-5-yl)ethyl phosphate <=> Thiamin monophosphate + Diphosphate + CO2 (R10712, EC 2.5.1.3). Catalysed by thiamine-phosphate pyrophosphorylase: NH44784_015781.
Step 9: Thiamin monophosphate <=> Thiamin diphosphate. ATP + Thiamin monophosphate <=> ADP + Thiamin diphosphate (R00617, EC 2.7.4.16). Catalysed by thiamine-monophosphate kinase: NH44784_030231.

Pyridoxal phosphate biosynthesis, erythrose-4P => pyridoxal-P (module M00124, partly present):
Step 1: D-Erythrose 4-phosphate <=> 4-Phospho-D-erythronate. Reaction R01825. No gene is listed for this step.
Step 2: 4-Phospho-D-erythronate <=> 2-Oxo-3-hydroxy-4-phosphobutanoate. Reaction R04210. No gene is listed for this step.
Step 3: 2-Oxo-3-hydroxy-4-phosphobutanoate <=> O-Phospho-4-hydroxy-L-threonine. O-Phospho-4-hydroxy-L-threonine + 2-Oxoglutarate <=> 2-Oxo-3-hydroxy-4-phosphobutanoate + L-Glutamate (R05085, EC 2.6.1.52). Catalysed by phosphoserine aminotransferase: NH44784_003731.
Step 4: O-Phospho-4-hydroxy-L-threonine <=> 2-Amino-3-oxo-4-phosphonooxybutyrate. O-Phospho-4-hydroxy-L-threonine + NAD+ <=> 2-Amino-3-oxo-4-phosphonooxybutyrate + NADH + H+ (R05681, EC 1.1.1.262). Catalysed by 4-hydroxythreonine-4-phosphate dehydrogenase: NH44784_002551, NH44784_043821, NH44784_063351.
Step 5: 2-Amino-3-oxo-4-phosphonooxybutyrate <=> 3-Amino-2-oxopropyl phosphate. 2-Amino-3-oxo-4-phosphonooxybutyrate <=> 3-Amino-2-oxopropyl phosphate + CO2 (R07406, EC 1.1.1.262). Catalysed by 4-hydroxythreonine-4-phosphate dehydrogenase: NH44784_002551, NH44784_043821, NH44784_063351.
Step 6: 3-Amino-2-oxopropyl phosphate <=> Pyridoxine phosphate. 3-Amino-2-oxopropyl phosphate + 1-Deoxy-D-xylulose 5-phosphate <=> Pyridoxine phosphate + Orthophosphate + 2 H2O (R05838, EC 2.6.99.2). Catalysed by pyridoxine 5-phosphate synthase: NH44784_063651.
Step 7: Pyridoxine phosphate <=> Pyridoxal phosphate. Pyridoxine phosphate + Oxygen <=> Hydrogen peroxide + Pyridoxal phosphate (R00278, EC 1.4.3.5). Catalysed by pyridoxamine 5'-phosphate oxidase: NH44784_012051.

Trehalose biosynthesis, D-glucose-1P => trehalose (module M00565, partly present):
Step 1: D-Glucose 1-phosphate <=> ADP-glucose. Reaction R00948. No gene is listed for this step.
Step 2: ADP-glucose <=> Amylose. ADP-glucose + Amylose <=> ADP + Amylose (R02421, EC 2.4.1.21). Catalysed by starch synthase: NH44784_059761.
Step 3: Amylose <=> Starch (R02110, EC 2.4.1.18). Catalysed by 1,4-alpha-glucan branching enzyme: NH44784_059791.
Step 4: Starch <=> Maltodextrin. Starch + n H2O <=> (n+1) Maltodextrin (R11261, EC 3.2.1.68). Catalysed by isoamylase: NH44784_059801.
Step 5: Maltodextrin <=> 1-alpha-D-[(1->4)-alpha-D-Glucosyl](n-1)-alpha-D-glucopyranoside (R01824, EC 5.4.99.15). Catalysed by (1->4)-alpha-D-glucan 1-alpha-D-glucosylmutase: NH44784_059831.
Step 6: 1-alpha-D-[(1->4)-alpha-D-Glucosyl](n-1)-alpha-D-glucopyranoside <=> alpha,alpha-Trehalose. 1-alpha-D-[(1->4)-alpha-D-Glucosyl](n-1)-alpha-D-glucopyranoside + H2O <=> alpha,alpha-Trehalose + Maltodextrin (R11256, EC 3.2.1.141). Catalysed by maltooligosyltrehalose trehalohydrolase: NH44784_059811.

Pyrimidine deoxyribonucleotide biosynthesis, UDP => dTTP (module M00938, partly present):
Step 1: UDP <=> dUDP. Reaction R02018 (NH44784_015341, NH44784_047631, NH44784_015351), as in step 7 of module M00053.
Step 2: dUDP <=> dUTP. Reaction R02331 (NH44784_037491), as in step 8 of module M00053.
Step 3: dUTP <=> dUMP. Reaction R02100. No gene is listed for this step.
Step 4: dUMP <=> dTMP. dUMP + 5,10-Methylenetetrahydrofolate <=> Dihydrofolate + dTMP (R02101, EC 2.1.1.45). Catalysed by thymidylate synthase: NH44784_029421.
Step 5: dTMP <=> dTDP. ATP + dTMP <=> ADP + dTDP (R02094, EC 2.7.4.9). Catalysed by dTMP kinase: NH44784_043591.
Step 6: dTDP <=> dTTP. ATP + dTDP <=> ADP + dTTP (R02093, EC 2.7.4.6). Catalysed by nucleoside-diphosphate kinase: NH44784_037491.

Ectoine biosynthesis, aspartate => ectoine (module M00033, partly present):
Step 1: L-Aspartate <=> 4-Phospho-L-aspartate. Reaction R00480 (NH44784_061661), as in step 1 of module M00016.
Step 2: 4-Phospho-L-aspartate <=> L-Aspartate 4-semialdehyde. Reaction R02291 (NH44784_038501), as in step 2 of module M00016.
Step 3: L-Aspartate 4-semialdehyde <=> L-2,4-Diaminobutanoate. L-Glutamate + L-Aspartate 4-semialdehyde <=> 2-Oxoglutarate + L-2,4-Diaminobutanoate (R06977, EC 2.6.1.76). Catalysed by diaminobutyrate-2-oxoglutarate transaminase: NH44784_037271.
Step 4: L-2,4-Diaminobutanoate <=> N(gamma)-Acetyldiaminobutyrate. Reaction R06978. No gene is listed for this step.
Step 5: N(gamma)-Acetyldiaminobutyrate <=> Ectoine. N(gamma)-Acetyldiaminobutyrate <=> H2O + Ectoine (R06979, EC 4.2.1.108). Catalysed by L-ectoine synthase: NH44784_037281.

Glucuronate degradation, glucuronate => pyruvate + glyceraldehyde-3P (module M00061, partly present):
Step 1: D-Glucuronate <=> D-Fructuronate. Reaction R01482. No gene is listed for this step.
Step 2: D-Fructuronate <=> D-Mannonate. D-Mannonate + NAD+ <=> D-Fructuronate + NADH + H+ (R02454, EC 1.1.1.57). Catalysed by fructuronate reductase: NH44784_016651, NH44784_030291.
Step 3: D-Mannonate <=> 2-Dehydro-3-deoxy-D-gluconate. D-Mannonate <=> 2-Dehydro-3-deoxy-D-gluconate + H2O (R05606, EC 4.2.1.8). Catalysed by mannonate dehydratase: NH44784_016661.
Step 4: 2-Dehydro-3-deoxy-D-gluconate <=> 2-Dehydro-3-deoxy-6-phospho-D-gluconate. ATP + 2-Dehydro-3-deoxy-D-gluconate <=> ADP + 2-Dehydro-3-deoxy-6-phospho-D-gluconate (R01541, EC 2.7.1.45). Catalysed by 2-dehydro-3-deoxygluconokinase: NH44784_011831.
Step 5: 2-Dehydro-3-deoxy-6-phospho-D-gluconate <=> Pyruvate + D-Glyceraldehyde 3-phosphate. 2-Dehydro-3-deoxy-6-phospho-D-gluconate <=> D-Glyceraldehyde 3-phosphate + Pyruvate (R05605, EC 4.1.2.14). Catalysed by 2-dehydro-3-deoxyphosphogluconate aldolase / (4S)-4-hydroxy-2-oxoglutarate aldolase: NH44784_011841.

Homoprotocatechuate degradation, homoprotocatechuate => 2-oxohept-3-enedioate (module M00533, partly present):
Step 1: 3,4-Dihydroxyphenylacetate <=> 2-Hydroxy-5-carboxymethylmuconate semialdehyde. 3,4-Dihydroxyphenylacetate + Oxygen <=> 2-Hydroxy-5-carboxymethylmuconate semialdehyde (R03303, EC 1.13.11.15). Catalysed by 3,4-dihydroxyphenylacetate 2,3-dioxygenase: NH44784_056731.
Step 2: 2-Hydroxy-5-carboxymethylmuconate semialdehyde <=> 5-Carboxymethyl-2-hydroxymuconate. 2-Hydroxy-5-carboxymethylmuconate semialdehyde + NAD+ + H2O <=> 5-Carboxymethyl-2-hydroxymuconate + NADH + H+ (R04418, EC 1.2.1.60). Catalysed by 5-carboxymethyl-2-hydroxymuconic-semialdehyde dehydrogenase: NH44784_056741.
Step 3: 5-Carboxymethyl-2-hydroxymuconate <=> 5-Carboxy-2-oxohept-3-enedioate. Reaction R04379. No gene is listed for this step.
Step 4: 5-Carboxy-2-oxohept-3-enedioate <=> 2-Hydroxyhepta-2,4-dienedioate. 5-Carboxy-2-oxohept-3-enedioate <=> 2-Hydroxyhepta-2,4-dienedioate + CO2 (R04380, EC 4.1.1.68). Catalysed by 5-oxopent-3-ene-1,2,5-tricarboxylate decarboxylase / 2-hydroxyhepta-2,4-diene-1,7-dioate isomerase: NH44784_056751, NH44784_056761.
Step 5: 2-Hydroxyhepta-2,4-dienedioate <=> 2-Oxohept-3-enedioate. 2-Oxohept-3-enedioate <=> 2-Hydroxyhepta-2,4-dienedioate (R04134, EC 5.3.3.-). Catalysed by 5-oxopent-3-ene-1,2,5-tricarboxylate decarboxylase / 2-hydroxyhepta-2,4-diene-1,7-dioate isomerase: NH44784_056751, NH44784_056761.

Fatty acid biosynthesis, initiation (module M00082, partly present):
Step 1: Acetyl-CoA <=> Malonyl-CoA. ATP + Acetyl-CoA + HCO3- <=> ADP + Orthophosphate + Malonyl-CoA (R00742, EC 6.4.1.2). Catalysed by acetyl-CoA carboxylase, biotin carboxylase subunit: NH44784_015471, NH44784_019871; acetyl-CoA carboxylase biotin carboxyl carrier protein: NH44784_015481, NH44784_019881.
Step 2: Malonyl-CoA <=> Malonyl-[acyl-carrier protein]. Malonyl-CoA + Acyl-carrier protein <=> CoA + Malonyl-[acyl-carrier protein] (R01626, EC 2.3.1.39). Catalysed by [acyl-carrier-protein] S-malonyltransferase: NH44784_005291.
Step 3: From the substrate of step 1: Acetyl-CoA <=> Acetyl-[acyl-carrier protein]. Reaction R01624. No gene is listed for this step.
Step 4: Acetyl-[acyl-carrier protein] + Malonyl-[acyl-carrier protein] <=> Acetoacetyl-[acp]. Reaction R04355 (NH44784_039621, NH44784_005261, NH44784_039591), as in step 1 of module M00083.
  Alternative to steps 3-4: Acetyl-CoA + Malonyl-[acyl-carrier protein] <=> Acetoacetyl-[acp]. Acetyl-CoA + Malonyl-[acyl-carrier protein] <=> Acetoacetyl-[acp] + CoA + CO2 (R10707, EC 2.3.1.180). Catalysed by 3-oxoacyl-[acyl-carrier-protein] synthase III: NH44784_005301, NH44784_023561, NH44784_024031.

Adenine ribonucleotide degradation, AMP => Urate (module M00958, partly present):
Step 1: AMP <=> IMP. Reaction R00181. No gene is listed for this step.
Step 2: IMP <=> Inosine. IMP + H2O <=> Inosine + Orthophosphate (R01126, EC 3.1.3.5). Catalysed by 5'-nucleotidase: NH44784_027151; 5'/3'-nucleotidase: NH44784_044711; 5'-nucleotidase / UDP-sugar diphosphatase: NH44784_019081.
Step 3: From the substrate of step 1: AMP <=> Adenosine. AMP + H2O <=> Adenosine + Orthophosphate (R00183, EC 3.1.3.5). Catalysed by 5'-nucleotidase: NH44784_027151; 5'/3'-nucleotidase: NH44784_044711; 5'-nucleotidase / UDP-sugar diphosphatase: NH44784_019081.
Step 4: Adenosine <=> Inosine. Adenosine + H2O <=> Inosine + Ammonia (R01560, EC 3.5.4.4). Catalysed by purine-nucleoside/S-methyl-5'-thioadenosine phosphorylase / adenosine deaminase: NH44784_004161.
Step 5: Inosine <=> Hypoxanthine. Inosine + Orthophosphate <=> Hypoxanthine + alpha-D-Ribose 1-phosphate (R01863, EC 2.4.2.1). Catalysed by purine-nucleoside/S-methyl-5'-thioadenosine phosphorylase / adenosine deaminase: NH44784_004161.
Step 6: Hypoxanthine <=> Xanthine. Reaction R01768 or R01769. No gene is listed for this step.
Step 7: Xanthine <=> Urate. Reaction R02103 or R02107. No gene is listed for this step.

GABA (gamma-Aminobutyrate) shunt (module M00027, partly present):
Step 1: L-Glutamate <=> 4-Aminobutanoate. Reaction R00261. No gene is listed for this step.
Step 2: 4-Aminobutanoate <=> Succinate semialdehyde. 4-Aminobutanoate + 2-Oxoglutarate <=> Succinate semialdehyde + L-Glutamate (R01648, EC 2.6.1.19). Catalysed by 4-aminobutyrate aminotransferase: NH44784_060811.
Step 3: Succinate semialdehyde <=> Succinate. Succinate semialdehyde + NAD+ + H2O <=> Succinate + NADH + H+ (R00713, EC 1.2.1.16). Catalysed by succinate-semialdehyde dehydrogenase / glutarate-semialdehyde dehydrogenase: NH44784_022961, NH44784_060821. Alternatively: Succinate semialdehyde + NADP+ + H2O <=> Succinate + NADPH + H+ (R00714, EC 1.2.1.16, 1.2.1.79). Catalysed by succinate-semialdehyde dehydrogenase / glutarate-semialdehyde dehydrogenase: NH44784_022961, NH44784_060821.

Methionine degradation (module M00035, partly present):
Step 1: L-Methionine <=> S-Adenosyl-L-methionine. Orthophosphate + Diphosphate + S-Adenosyl-L-methionine <=> ATP + L-Methionine + H2O (R00177, EC 2.5.1.6). Catalysed by S-adenosylmethionine synthetase: NH44784_024261.
Step 2: S-Adenosyl-L-methionine <=> S-Adenosyl-L-homocysteine. S-Adenosyl-L-methionine + DNA cytosine <=> S-Adenosyl-L-homocysteine + 5-Methylcytosine in DNA (R04858, EC 2.1.1.37). Catalysed by DNA (cytosine-5)-methyltransferase 1: NH44784_008851.
Step 3: S-Adenosyl-L-homocysteine <=> L-Homocysteine. S-Adenosyl-L-homocysteine + H2O <=> Adenosine + L-Homocysteine (R00192, EC 3.13.2.1). Catalysed by adenosylhomocysteinase: NH44784_024441.
Step 4: L-Serine + L-Homocysteine <=> L-Cystathionine. Reaction R01290. No gene is listed for this step.

Polyamine biosynthesis, arginine => agmatine => putrescine => spermidine (module M00133, partly present):
Step 1: L-Arginine <=> Agmatine. L-Arginine <=> Agmatine + CO2 (R00566, EC 4.1.1.19). Catalysed by arginine decarboxylase: NH44784_029221, Arginine decarboxylase (NH44784_059281).
Step 2: Agmatine <=> Putrescine. Reaction R01157. No gene is listed for this step.
Step 3: New starting compound: S-Adenosyl-L-methionine <=> S-Adenosylmethioninamine. S-Adenosyl-L-methionine + H+ <=> S-Adenosylmethioninamine + CO2 (R00178, EC 4.1.1.50). Catalysed by S-adenosylmethionine decarboxylase: NH44784_063761.
Step 4: S-Adenosylmethioninamine + Putrescine <=> Spermidine. S-Adenosylmethioninamine + Putrescine <=> 5'-Methylthioadenosine + Spermidine (R01920, EC 2.5.1.16). Catalysed by spermidine synthase: NH44784_019371, NH44784_063811.

GABA biosynthesis, prokaryotes, putrescine => GABA (module M00136, partly present):
Step 1: Putrescine <=> gamma-L-Glutamylputrescine. Reaction R07414. No gene is listed for this step.
Step 2: gamma-L-Glutamylputrescine <=> gamma-Glutamyl-gamma-aminobutyraldehyde. gamma-L-Glutamylputrescine + H2O + Oxygen <=> gamma-Glutamyl-gamma-aminobutyraldehyde + Ammonia + Hydrogen peroxide (R07415, EC 1.4.3.-). Catalysed by gamma-glutamylputrescine oxidase: NH44784_063261.
Step 3: gamma-Glutamyl-gamma-aminobutyraldehyde <=> 4-(L-gamma-Glutamylamino)butanoate. gamma-Glutamyl-gamma-aminobutyraldehyde + NAD+ + H2O <=> 4-(L-gamma-Glutamylamino)butanoate + NADH + H+ (R07417, EC 1.2.1.99). Catalysed by 4-(gamma-glutamylamino)butanal dehydrogenase: NH44784_038801. Alternatively: gamma-Glutamyl-gamma-aminobutyraldehyde + NADP+ + H2O <=> 4-(L-gamma-Glutamylamino)butanoate + NADPH + H+ (R07418, EC 1.2.1.99). Catalysed by 4-(gamma-glutamylamino)butanal dehydrogenase: NH44784_038801.
Step 4: 4-(L-gamma-Glutamylamino)butanoate <=> 4-Aminobutanoate. Reaction R07419. No gene is listed for this step.

C1-unit interconversion, prokaryotes (module M00140, partly present):
Step 1: Tetrahydrofolate <=> 5,10-Methylenetetrahydrofolate. 5,10-Methylenetetrahydrofolate + Glycine + H2O <=> Tetrahydrofolate + L-Serine (R00945, EC 2.1.2.1). Catalysed by glycine hydroxymethyltransferase: NH44784_015011.
Step 2: 5,10-Methylenetetrahydrofolate <=> 5,10-Methenyltetrahydrofolate. 5,10-Methylenetetrahydrofolate + NADP+ <=> 5,10-Methenyltetrahydrofolate + NADPH (R01220, EC 1.5.1.5). Catalysed by methylenetetrahydrofolate dehydrogenase (NADP+) / methenyltetrahydrofolate cyclohydrolase: NH44784_042341.
Step 3: 5,10-Methenyltetrahydrofolate <=> 10-Formyltetrahydrofolate. 5,10-Methenyltetrahydrofolate + H2O <=> 10-Formyltetrahydrofolate + H+ (R01655, EC 3.5.4.9). Catalysed by methylenetetrahydrofolate dehydrogenase (NADP+) / methenyltetrahydrofolate cyclohydrolase: NH44784_042341.
Step 4: 10-Formyltetrahydrofolate <=> Tetrahydrofolate. Reaction R00943. No gene is listed for this step.

Assimilatory sulfate reduction, sulfate => H2S (module M00176, partly present):
Step 1: Sulfate <=> Adenylyl sulfate. ATP + Sulfate <=> Diphosphate + Adenylyl sulfate (R00529, EC 2.7.7.4). Catalysed by sulfate adenylyltransferase subunit 1: NH44784_003401; sulfate adenylyltransferase subunit 2: NH44784_003411.
Step 2: Adenylyl sulfate <=> 3'-Phosphoadenylyl sulfate. Reaction R00509. No gene is listed for this step.
Step 3: 3'-Phosphoadenylyl sulfate <=> Sulfite. Thioredoxin + 3'-Phosphoadenylyl sulfate <=> Thioredoxin disulfide + Sulfite + Adenosine 3',5'-bisphosphate (R02021, EC 1.8.4.8). Catalysed by phosphoadenosine phosphosulfate reductase: NH44784_003421.
Step 4: Sulfite <=> Hydrogen sulfide. Hydrogen sulfide + 3 NADP+ + 3 H2O <=> Sulfite + 3 NADPH + 3 H+ (R00858, EC 1.8.1.2). Catalysed by sulfite reductase (NADPH) flavoprotein alpha-component: NH44784_031831; sulfite reductase (NADPH) hemoprotein beta-component: NH44784_026471.

Isoleucine biosynthesis, pyruvate => 2-oxobutanoate (module M00535, partly present):
Step 1: Pyruvate <=> (R)-2-Methylmalate. Reaction R07399. No gene is listed for this step.
Step 2: (R)-2-Methylmalate <=> 2-Methylmaleate. (R)-2-Methylmalate <=> 2-Methylmaleate + H2O (R03896, EC 4.2.1.35). Catalysed by 3-isopropylmalate/(R)-2-methylmalate dehydratase large subunit: NH44784_024391, NH44784_038471; 3-isopropylmalate/(R)-2-methylmalate dehydratase small subunit: NH44784_024401, NH44784_038481.
Step 3: 2-Methylmaleate <=> D-erythro-3-Methylmalate. 2-Methylmaleate + H2O <=> D-erythro-3-Methylmalate (R03898, EC 4.2.1.35). Catalysed by 3-isopropylmalate/(R)-2-methylmalate dehydratase large subunit: NH44784_024391, NH44784_038471; 3-isopropylmalate/(R)-2-methylmalate dehydratase small subunit: NH44784_024401, NH44784_038481.
Step 4: D-erythro-3-Methylmalate <=> 2-Oxobutanoate. 2-Oxobutanoate + CO2 + NADH + H+ <=> D-erythro-3-Methylmalate + NAD+ (R00994, EC 1.1.1.85). Catalysed by 3-isopropylmalate dehydrogenase: NH44784_038491.

Catechol ortho-cleavage, catechol => 3-oxoadipate (module M00568, partly present):
Step 1: Catechol <=> cis,cis-Muconate. Reaction R00817. No gene is listed for this step.
Step 2: cis,cis-Muconate <=> (S)-5-Oxo-2,5-dihydrofuran-2-acetate (R06989, EC 5.5.1.1). Catalysed by muconate cycloisomerase: NH44784_048941.
Step 3: (S)-5-Oxo-2,5-dihydrofuran-2-acetate <=> 2-Oxo-2,3-dihydrofuran-5-acetate (R06990, EC 5.3.3.4). Catalysed by muconolactone D-isomerase: NH44784_026821.
Step 4: 2-Oxo-2,3-dihydrofuran-5-acetate <=> 3-Oxoadipate. 2-Oxo-2,3-dihydrofuran-5-acetate + H2O <=> 3-Oxoadipate (R02991, EC 3.1.1.24). Catalysed by 3-oxoadipate enol-lactonase: NH44784_018141, NH44784_026801.

dTDP-L-Rha biosynthesis, Glc-1P => dTDP-L-Rha (module M00793, partly present):
Step 1: D-Glucose 1-phosphate <=> dTDP-glucose. dTTP + D-Glucose 1-phosphate <=> Diphosphate + dTDP-glucose (R02328, EC 2.7.7.24). Catalysed by glucose-1-phosphate thymidylyltransferase: NH44784_023991.
Step 2: dTDP-glucose <=> dTDP-4-oxo-6-deoxy-D-glucose. dTDP-glucose <=> dTDP-4-oxo-6-deoxy-D-glucose + H2O (R06513, EC 4.2.1.46). Catalysed by dTDP-glucose 4,6-dehydratase: NH44784_024091.
Step 3: dTDP-4-oxo-6-deoxy-D-glucose <=> dTDP-4-dehydro-beta-L-rhamnose. Reaction R06514. No gene is listed for this step.
Step 4: dTDP-4-dehydro-beta-L-rhamnose <=> dTDP-L-rhamnose. dTDP-L-rhamnose + NADP+ <=> dTDP-4-dehydro-beta-L-rhamnose + NADPH + H+ (R02777, EC 1.1.1.133). Catalysed by dTDP-4-dehydrorhamnose reductase: NH44784_038891.

C10-C20 isoprenoid biosynthesis, bacteria (module M00364, partly present):
Step 1: Dimethylallyl diphosphate + Isopentenyl diphosphate <=> Geranyl diphosphate. Dimethylallyl diphosphate + Isopentenyl diphosphate <=> Diphosphate + Geranyl diphosphate (R01658, EC 2.5.1.1). Catalysed by farnesyl diphosphate synthase: NH44784_002671.
Step 2: Geranyl diphosphate + Isopentenyl diphosphate <=> trans,trans-Farnesyl diphosphate. Geranyl diphosphate + Isopentenyl diphosphate <=> Diphosphate + trans,trans-Farnesyl diphosphate (R02003, EC 2.5.1.10). Catalysed by farnesyl diphosphate synthase: NH44784_002671.
Step 3: trans,trans-Farnesyl diphosphate + Isopentenyl diphosphate <=> Geranylgeranyl diphosphate. Reaction R02061. No gene is listed for this step.

UDP-Glc biosynthesis, Glc => UDP-Glc (module M00549, partly present):
Step 1: alpha-D-Glucose <=> alpha-D-Glucose 6-phosphate. Reaction R01786 or R02189. No gene is listed for this step.
Step 2: alpha-D-Glucose 6-phosphate <=> D-Glucose 1-phosphate. D-Glucose 1-phosphate <=> alpha-D-Glucose 6-phosphate (R00959, EC 5.4.2.2). Catalysed by phosphomannomutase / phosphoglucomutase: NH44784_029571, NH44784_060881.
Step 3: D-Glucose 1-phosphate <=> UDP-glucose. UTP + D-Glucose 1-phosphate <=> Diphosphate + UDP-glucose (R00289, EC 2.7.7.9). Catalysed by UTP--glucose-1-phosphate uridylyltransferase: NH44784_006551, NH44784_011251.

Galactose degradation, Leloir pathway, galactose => alpha-D-glucose-1P (module M00632, partly present):
Step 1: D-Galactose <=> alpha-D-Galactose (R10619, EC 5.1.3.3). Catalysed by aldose 1-epimerase: NH44784_062141.
Step 2: alpha-D-Galactose <=> alpha-D-Galactose 1-phosphate. Reaction R01092. No gene is listed for this step.
Step 3: alpha-D-Galactose 1-phosphate + UDP-glucose <=> UDP-alpha-D-galactose + D-Glucose 1-phosphate. Reaction R00955. No gene is listed for this step.
Step 4: UDP-alpha-D-galactose <=> UDP-glucose. UDP-glucose <=> UDP-alpha-D-galactose (R00291, EC 5.1.3.2). Catalysed by UDP-glucose 4-epimerase: NH44784_028121, NH44784_060861.

Hydroxyproline degradation, trans-4-hydroxy-L-proline => 2-oxoglutarate (module M00948, partly present):
Step 1: Hydroxyproline <=> cis-4-Hydroxy-D-proline. Reaction R03296. No gene is listed for this step.
Step 2: cis-4-Hydroxy-D-proline <=> 1-Pyrroline-4-hydroxy-2-carboxylate. Reaction R11428. No gene is listed for this step.
Step 3: 1-Pyrroline-4-hydroxy-2-carboxylate <=> 2,5-Dioxopentanoate. 1-Pyrroline-4-hydroxy-2-carboxylate + H2O <=> 2,5-Dioxopentanoate + Ammonia (R02280, EC 3.5.4.22). Catalysed by 1-pyrroline-4-hydroxy-2-carboxylate deaminase: NH44784_014041, NH44784_048971.
Step 4: 2,5-Dioxopentanoate <=> 2-Oxoglutarate. 2,5-Dioxopentanoate + NADP+ + H2O <=> 2-Oxoglutarate + NADPH + H+ (R00264, EC 1.2.1.26, 1.2.1.3). Catalysed by aldehyde dehydrogenase (NAD+): NH44784_041661; 2,5-dioxopentanoate dehydrogenase: NH44784_048221.

Guanine ribonucleotide degradation, GMP => Urate (module M00959, partly present):
Step 1: GMP <=> Guanosine. GMP + H2O <=> Guanosine + Orthophosphate (R01227, EC 3.1.3.5). Catalysed by 5'-nucleotidase: NH44784_027151; 5'/3'-nucleotidase: NH44784_044711; 5'-nucleotidase / UDP-sugar diphosphatase: NH44784_019081.
Step 2: Guanosine <=> Guanine. Guanosine + Orthophosphate <=> Guanine + alpha-D-Ribose 1-phosphate (R02147, EC 2.4.2.1). Catalysed by purine-nucleoside/S-methyl-5'-thioadenosine phosphorylase / adenosine deaminase: NH44784_004161.
Step 3: Guanine <=> Xanthine. Reaction R01676. No gene is listed for this step.
Step 4: Xanthine <=> Urate. Reaction R02103 or R02107. No gene is listed for this step.

GDP-DDmanHep biosynthesis, sedoheptulose-7P => GDP-DDmanHep (module M01028, partly present):
Step 1: Sedoheptulose 7-phosphate <=> D-glycero-alpha-D-manno-Heptose 7-phosphate (R09769, EC 5.3.1.28). Catalysed by D-sedoheptulose 7-phosphate isomerase: NH44784_025171.
Step 2: D-glycero-alpha-D-manno-Heptose 7-phosphate <=> D-glycero-alpha-D-manno-Heptose 1,7-bisphosphate. Reaction R09770. No gene is listed for this step.
Step 3: D-glycero-alpha-D-manno-Heptose 1,7-bisphosphate <=> D-glycero-alpha-D-manno-Heptose 1-phosphate. D-glycero-alpha-D-manno-Heptose 1,7-bisphosphate + H2O <=> D-glycero-alpha-D-manno-Heptose 1-phosphate + Orthophosphate (R09771, EC 3.1.3.83). Catalysed by D-glycero-D-manno-heptose 1,7-bisphosphate phosphatase: NH44784_012641, NH44784_059551.
Step 4: D-glycero-alpha-D-manno-Heptose 1-phosphate <=> GDP-D-glycero-alpha-D-manno-heptose. Reaction R09772. No gene is listed for this step.

UDP-Xyl/L-Ara biosynthesis, UDP-Glc => UDP-Xyl => UDP-L-Ala (module M00997, partly present):
Step 1: UDP-glucose <=> UDP-glucuronate. UDP-glucose + H2O + 2 NAD+ <=> UDP-glucuronate + 2 NADH + 2 H+ (R00286, EC 1.1.1.22). Catalysed by UDPglucose 6-dehydrogenase: NH44784_019581, NH44784_023661.
Step 2: UDP-glucuronate <=> UDP-D-xylose. UDP-glucuronate <=> UDP-D-xylose + CO2 (R01384, EC 4.1.1.35). Catalysed by UDP-glucuronate decarboxylase: NH44784_023671, NH44784_059491.
Step 3: UDP-D-xylose <=> UDP-L-arabinose. Reaction R01473. No gene is listed for this step.

Dimethylsulfoniopropionate (DMSP) degradation, demethylation pathway, DMSP => methanethiol (module M00990, partly present):
Step 1: S,S-Dimethyl-beta-propiothetin <=> 3-(Methylthio)propanoate. Reaction R10333. No gene is listed for this step.
Step 2: 3-(Methylthio)propanoate <=> 3-(Methylthio)propanoyl-CoA. ATP + 3-(Methylthio)propanoate + CoA <=> AMP + Diphosphate + 3-(Methylthio)propanoyl-CoA (R10820, EC 6.2.1.44). Catalysed by 3-(methylthio)propionyl---CoA ligase: NH44784_021001, NH44784_031041, NH44784_039951.
Step 3: 3-(Methylthio)propanoyl-CoA <=> 3-(Methylthio)acryloyl-CoA. 3-(Methylthio)propanoyl-CoA + Acceptor <=> 3-(Methylthio)acryloyl-CoA + Reduced acceptor (R11130, EC 1.3.99.41). Catalysed by 3-(methylsulfanyl)propanoyl-CoA dehydrogenase: NH44784_003481, NH44784_039941.
Step 4: 3-(Methylthio)acryloyl-CoA <=> Methanethiol + Acetaldehyde. Reaction R10936. No gene is listed for this step.

Further reactions:
  (25R)-3alpha,7alpha,12alpha-Trihydroxy-5beta-cholestan-26-oyl-CoA <=> (25S)-3alpha,7alpha,12alpha-Trihydroxy-5beta-cholestan-26-oyl-CoA (R08734, EC 5.1.99.4). Catalysed by alpha-methylacyl-CoA racemase: NH44784_036111.
  (25R)-3alpha,7alpha-Dihydroxy-5beta-cholestanoyl-CoA <=> (25S)-3alpha,7alpha-Dihydroxy-5beta-cholestanoyl-CoA (R08739, EC 5.1.99.4). Catalysed by alpha-methylacyl-CoA racemase: NH44784_036111.
  3-Hydroxypropionyl-CoA <=> Propenoyl-CoA. 3-Hydroxypropionyl-CoA <=> Propenoyl-CoA + H2O (R03045, EC 4.2.1.17). Catalysed by enoyl-CoA hydratase: NH44784_018051; 3-hydroxyacyl-CoA dehydrogenase / enoyl-CoA hydratase / 3-hydroxybutyryl-CoA epimerase: NH44784_061101.
  (3S)-Citramalyl-CoA <=> Acetyl-CoA + Pyruvate (R00237, EC 4.1.3.25). Catalysed by (S)-citramalyl-CoA lyase: NH44784_012401.
  2-Hydroxymuconate semialdehyde <=> 2-Hydroxymuconate. 2-Hydroxymuconate semialdehyde + NAD+ + H2O <=> 2-Hydroxymuconate + NADH + H+ (R02762, EC 1.2.1.85). Catalysed by aminomuconate-semialdehyde/2-hydroxymuconate-6-semialdehyde dehydrogenase: NH44784_030391.
  2-Hydroxymuconate <=> gamma-Oxalocrotonate (R03966, EC 5.3.2.6). Catalysed by 4-oxalocrotonate tautomerase: NH44784_002931, NH44784_014891, NH44784_064081.
